Organism: Homo sapiens
Category: Metabolite Pathway / Metabolic

## Description
A triglyceride (TG, triacylglycerol, TAG, or triacylglyceride) is an ester derived from glycerol and three fatty acids. Triglycerides are the main constituents of body fat in humans and other animals, as well as vegetable fat. They are also present in the blood to enable the bidirectional transference of adipose fat and blood glucose from the liver, and are a major component of human skin oils. (Wikipedia) De novo biosynthesis of triglycerides is also known as the phosphatidic acid pathway, and it is mainly associated with the liver and adipose tissue. All membrane-localized enzymes are coloured dark green in the image. First, dihydroxyacetone phosphate (or glycerone phosphate) from glycolysis is used by the cytosolic enzyme glycerol-3-phosphate dehydrogenase [NAD(+)] to synthesize sn-glycerol 3-phosphate. Second, the mitochondrial outer membrane enzyme glycerol-3-phosphate acyltransferase esterifies an acyl-group to the sn-1 position of sn-glycerol 3-phosphate to form 1-acyl-sn-glycerol 3-phosphate (lysophosphatidic acid or LPA). The next three steps are localized to the endoplasmic reticulum membrane. The enzyme 1-acyl-sn-glycerol-3-phosphate acyltransferase converts LPA into phosphatidic acid (1,2-diacyl-sn-glycerol 3-phosphate) by esterifying an acyl-group to the sn-2 position of the glycerol backbone. Next, magnesium-dependent phosphatidate phosphatase catalyzes the conversion of phosphatidic acid into diacylglycerol. Last, the enzyme diacylglycerol O-acyltransferase synthesizes triacylglycerol from diacylglycerol and a fatty acyl-CoA.

## Reactions and transport
1. NADH + Dihydroxyacetone phosphate + Hydrogen Ion => NAD + Glycerol 3-phosphate; enzyme: Glycerol-3-phosphate dehydrogenase [NAD(+)], cytoplasmic (GPD1)
2. Anteisopentacosanoyl-CoA + Glycerol 3-phosphate => Coenzyme A + LPA(a-25:0/0:0); enzyme: Glycerol-3-phosphate acyltransferase 1, mitochondrial (GPAM)
3. LPA(a-25:0/0:0) + Anteisoheneicosanoyl-CoA => Coenzyme A + PA(a-25:0/a-21:0); enzyme: 1-acyl-sn-glycerol-3-phosphate acyltransferase alpha (AGPAT1)
4. PA(a-25:0/a-21:0) + Water => DG(a-25:0/a-21:0/0:0) + Phosphate; enzyme: Phosphatidate phosphatase LPIN1 (LPIN1)
5. Anteisoheptadecanoyl-CoA + DG(a-25:0/a-21:0/0:0) => Coenzyme A + TG(a-25:0/a-21:0/a-17:0); enzyme: Diacylglycerol O-acyltransferase 1 (DGAT1)

## Linked pathways
Glycolysis via Dihydroxyacetone phosphate

## Proteins
Glycerol-3-phosphate acyltransferase 1, mitochondrial (GPAM, Q9HCL2); Glycerol-3-phosphate dehydrogenase [NAD(+)], cytoplasmic (GPD1, P21695); 1-acyl-sn-glycerol-3-phosphate acyltransferase alpha (AGPAT1, Q99943); Diacylglycerol O-acyltransferase 1 (DGAT1, O75907); Phosphatidate phosphatase LPIN1 (LPIN1, Q14693)

## Metabolites
Anteisoheneicosanoyl-CoA; Anteisoheptadecanoyl-CoA; Anteisopentacosanoyl-CoA; Coenzyme A; DG(a-25:0/a-21:0/0:0); Dihydroxyacetone phosphate; Glycerol 3-phosphate; Hydrogen Ion; LPA(a-25:0/0:0); NAD; NADH; PA(a-25:0/a-21:0); Phosphate; TG(a-25:0/a-21:0/a-17:0); Water

## References
PMID 18238778, PMID 21873652, PMID 16214399, PMID 8944226, PMID 24549054, PMID 7772607, PMID 14702039, PMID 17974005

Pathway: De Novo Triacylglycerol Biosynthesis TG(a-25:0/a-21:0/a-17:0) (SMP0039214, PW040118)